GCF_964243965.1 (pascalaldo/bigg_models_data): Nucleotides
Organism: an organism or community that the file does not name
3 reactions and 2 genes.
The model file names no subsystems; reactions are grouped by the subsystem or pathway that their identifiers have in BiGG, VMH, KEGG or MetaCyc, so a group may be only a fragment of its pathway.

reaction | equation | compartment | EC | gene rule | PMID
Adenylate kinase (d form) | DAMP + DATP <=> 2 DADP | cytosol | - | CLOINNGCF_964243965_17980 | -
ADPglucose diphosphatase | ADPglucose + H2O => AMP + D-Glucose 1-phosphate + 2 H+ | cytosol | 3.6.1.13, 3.6.1.21, 3.6.1.9 | - | -
Nucleoside-diphosphate kinase (ATP dIDP) | ATP + DIDP; 2'-deoxyinosine-5'-diphosphate(3-) <=> ADP + DITP(4-) | cytosol | 2.7.4.6 | CLOINNGCF_964243965_10735 | -

Genes: CLOINNGCF_964243965_17980, CLOINNGCF_964243965_10735